tRNA charging in an organism or community that the file does not name
Subsystem of ModelinRefCondition_btocophe_c (bgoli/cbmpy-dev), a genome-scale metabolic model of an organism or community that the file does not name. It holds 19 reactions.
The model file names no subsystems; reactions are grouped by the subsystem or pathway that their identifiers have in BiGG, VMH, KEGG or MetaCyc, so a group may be only a fragment of its pathway.

1. Seryl-tRNA synthetase (SERTRS), EC 6.1.1.11
   ATP + L-Serine + tRNA(Ser) -> Diphosphate + AMP + L-Seryl-tRNA(Ser)  (cytosol)

2. Threonyl-tRNA synthetase (THRTRS), EC 6.1.1.3
   ATP + L-Threonine + tRNA(Thr) -> Diphosphate + AMP + L-Threonyl-tRNA(Thr)  (cytosol)

3. Prolyl-tRNA synthetase (PROTRS), EC 6.1.1.15
   ATP + L-Proline + tRNA(Pro) -> Diphosphate + AMP + L-Prolyl-tRNA(Pro)  (cytosol)

4. Tryptophanyl-tRNA synthetase (TRPTRS), EC 6.1.1.2
   ATP + L-Tryptophan + tRNA(Trp) -> Diphosphate + AMP + L-Tryptophanyl-tRNA(Trp)  (cytosol)

5. Aspartyl-tRNA synthetase (ASPTRS), EC 6.1.1.12, 6.1.1.23
   ATP + L-Aspartate + tRNA(Asp) -> Diphosphate + AMP + L-Aspartyl-tRNA(Asp)  (cytosol)

6. Alanyl-tRNA synthetase (ALATRS), EC 6.1.1.7
   ATP + L-Alanine + tRNA(Ala) -> Diphosphate + AMP + L-Alanyl-tRNA(Ala)  (cytosol)

7. Asparaginyl-tRNA synthetase (ASNTRS), EC 6.1.1.22
   ATP + L-Asparagine + tRNA(Asn) -> Diphosphate + AMP + L-Asparaginyl-tRNA(Asn)  (cytosol)

8. Arginyl-tRNA synthetase (ARGTRS), EC 6.1.1.19
   ATP + L-Arginine + tRNA(Arg) -> Diphosphate + AMP + L-Arginyl-tRNA(Arg)  (cytosol)

9. Lysyl-tRNA synthetase (LYSTRS), EC 6.1.1.6
   ATP + L-Lysine + tRNA(Lys) -> Diphosphate + AMP + L-Lysine-tRNA (Lys)  (cytosol)

10. Isoleucyl-tRNA synthetase (ILETRS), EC 6.1.1.5
   ATP + L-Isoleucine + tRNA(Ile) -> Diphosphate + AMP + L-Isoleucyl-tRNA(Ile)  (cytosol)

11. Leucyl-tRNA synthetase (LEUTRS), EC 6.1.1.4
   ATP + L-Leucine + tRNA(Leu) -> Diphosphate + AMP + L-Leucyl-tRNA(Leu)  (cytosol)

12. Glycyl-tRNA synthetase (GLYTRS), EC 6.1.1.14
   ATP + Glycine + tRNA(Gly) -> Diphosphate + AMP + Glycyl-tRNA(Gly)  (cytosol)

13. Histidyl-tRNA synthetase (HISTRS), EC 6.1.1.21
   ATP + L-Histidine + tRNA(His) -> Diphosphate + AMP + L-Histidyl-tRNA(His)  (cytosol)

14. Cysteinyl-tRNA synthetase (CYSTRS), EC 6.1.1.15, 6.1.1.16
   ATP + L-Cysteine + tRNA(Cys) -> Diphosphate + AMP + L-Cysteinyl-tRNA(Cys)  (cytosol)

15. Methionyl-tRNA synthetase (METTRS), EC 6.1.1.10
   ATP + L-Methionine + tRNA(Met) -> Diphosphate + AMP + L-Methionyl-tRNA (Met)  (cytosol)

16. Methionyl-tRNA formyltransferase (FMETTRS), EC 2.1.2.9
   10-Formyltetrahydrofolate + L-Methionyl-tRNA (Met) -> H+ + 5,6,7,8-Tetrahydrofolate + N-Formylmethionyl-tRNA  (cytosol)

17. tyrosyl-tRNA synthetase (TYRTRS), EC 6.1.1.1
   ATP + L-Tyrosine + tRNA(Tyr) -> Diphosphate + AMP + L-Tyrosyl-tRNA(Tyr)  (cytosol)

18. Valyl-tRNA synthetase (VALTRS), EC 6.1.1.9
   ATP + L-Valine + tRNA(Val) -> Diphosphate + AMP + L-Valyl-tRNA(Val)  (cytosol)

19. Phenylalanyl-tRNA synthetase (PHETRS), EC 6.1.1.20
   ATP + L-Phenylalanine + tRNA(Phe) <-> Diphosphate + AMP + L-Phenylalanyl-tRNA(Phe)  (cytosol)